Biosynthesis of various siderophores - Salmonella enterica subsp. arizonae
KEGG pathway ses00975
Organism: Salmonella enterica subsp. arizonae (Prokaryotes > Bacteria > Enterobacteria > Salmonella)
The steps and any description are KEGG's general ones. This genome's genes are matched to them by orthology.
Class: Metabolism > Biosynthesis of other secondary metabolites

Aerobactin biosynthesis, lysine => aerobactin (module M00918, complete in this genome)
1. L-Lysine => N6-Hydroxy-L-lysine. L-Lysine + Oxygen + NADPH + H+ <=> N6-Hydroxy-L-lysine + NADP+ + H2O (R00448, EC 1.14.13.59). Catalysed by lysine N6-hydroxylase: SARI_02155.
2. N6-Hydroxy-L-lysine => N6-Acetyl-N6-hydroxy-L-lysine. Acetyl-CoA + N6-Hydroxy-L-lysine <=> CoA + N6-Acetyl-N6-hydroxy-L-lysine (R03168, EC 2.3.1.102). Catalysed by acetyl CoA:N6-hydroxylysine acetyl transferase: SARI_02153.
3. N6-Acetyl-N6-hydroxy-L-lysine + Citrate => N2-Citryl-N6-acetyl-N6-hydroxy-L-lysine. Citrate + N6-Acetyl-N6-hydroxy-L-lysine + ATP <=> N2-Citryl-N6-acetyl-N6-hydroxy-L-lysine + AMP + Diphosphate (R10090, EC 6.3.2.38). Catalysed by N2-citryl-N6-acetyl-N6-hydroxylysine synthase: SARI_02152.
4. N2-Citryl-N6-acetyl-N6-hydroxy-L-lysine => Aerobactin. N2-Citryl-N6-acetyl-N6-hydroxy-L-lysine + N6-Acetyl-N6-hydroxy-L-lysine + ATP <=> Aerobactin + AMP + Diphosphate (R10091, EC 6.3.2.39). Catalysed by aerobactin synthase: SARI_02154.

Further reactions
L-Ornithine <=> D-Ornithine (R00672, EC 5.1.1.12). Catalysed by ornithine racemase: SARI_00541.

Modules complete in this genome
Aerobactin biosynthesis, lysine => aerobactin (M00918)
